EMBL GEMs Stomatobaculum longum ACC2: Fatty Acid Metabolism
Organism: Stomatobaculum longum ACC2
3 reactions.
The model file names no subsystems; reactions are grouped by the subsystem or pathway that their identifiers have in BiGG, VMH, KEGG or MetaCyc, so a group may be only a fragment of its pathway.

- ATP + 7 Coenzyme A + 6 Flavin adenine dinucleotide oxidized + 6 H2O + 6 Nicotinamide adenine dinucleotide + Tetradecanoate (n-C14:0) -> 7 Acetyl-CoA + AMP + 6 Flavin adenine dinucleotide reduced + 6 H+ + 6 Nicotinamide adenine dinucleotide - reduced + Diphosphate in the cytosol. Fatty acid oxidation (tetradecanoate), no gene assigned.
- ATP + 9 Coenzyme A + 7 Flavin adenine dinucleotide oxidized + 8 H2O + 8 Nicotinamide adenine dinucleotide + Octadecenoate (n-C18:1) -> 9 Acetyl-CoA + AMP + 7 Flavin adenine dinucleotide reduced + 8 H+ + 8 Nicotinamide adenine dinucleotide - reduced + Diphosphate in the cytosol. FAO10, no gene assigned.
- Decanoate (n-C10:0) + 3 H+ + Malonyl-CoA + 2 Nicotinamide adenine dinucleotide phosphate - reduced -> CO2 + Coenzyme A + Dodecanoate (n-C12:0) + H2O + 2 Nicotinamide adenine dinucleotide phosphate in the cytosol. Fatty acid synthase  n C120 (EC 2.3.1.85), no gene assigned.